enterobacterial common antigen biosynthesis in Serratia liquefaciens
Subsystem of Serratia_liquefaciens_S38_bc38_testmultiplegenomes (TheMEMOLab/SalmonMicrobialGenomeAtlas_SMGA), a genome-scale metabolic model of Serratia liquefaciens. It holds 4 reactions and 6 genes.
The model file names no subsystems; reactions are grouped by the subsystem or pathway that their identifiers have in BiGG, VMH, KEGG or MetaCyc, so a group may be only a fragment of its pathway.

reaction | equation | compartment | EC | gene rule | PMID
dTDP 4 amino 4 6 dideoxy D galactose 2 oxoglutarate aminotransferase | 2-Oxoglutarate + DTDP-4-amino-4,6-dideoxy-D-galactose ⇌ L-Glutamate + DTDP-4-dehydro-6-deoxy-D-glucose | cytosol | 2.6.1.-, 2.6.1.33, 2.6.1.59 | Serratia_liquefaciens_S38_bc38__testmultiplegenomes.RAST.CDS.2865 | -
UDP N acetyl D glucosamine undecaprenyl phosphate N acetyl D glucosamine phosphotransferase | UDP-N-acetyl-D-glucosamine + Undecaprenyl phosphate ⇌ UMP + Undecaprenyl diphospho N-acetyl-glucosamine | cytosol | 2.7.8.33 | Serratia_liquefaciens_S38_bc38__testmultiplegenomes.RAST.CDS.1395 or Serratia_liquefaciens_S38_bc38__testmultiplegenomes.RAST.CDS.2872 or Serratia_liquefaciens_S38_bc38__testmultiplegenomes.RAST.CDS.5057 | -
TDPFUCACTRANS RXNc | Acetyl-CoA + DTDP-4-amino-4,6-dideoxy-D-galactose → H+ + CoA + DTDP-4-acetamido-4,6-dideoxy-D-galactose | cytosol | 2.3.1.-, 2.3.1.210 | Serratia_liquefaciens_S38_bc38__testmultiplegenomes.RAST.CDS.2866 | -
FUC4NACTRANS RXNc | Undecaprenyl-diphospho-N-acetylglucosamine-N-acetylmannosaminuronate + DTDP-4-acetamido-4,6-dideoxy-D-galactose ⇌ DTDP + Undecaprenyl-diphospho N-acetylglucosamine-N-acetylmannosaminuronate-N-acetamido-4,6-dideoxy-D-galactose | cytosol | 2.4.1.-, 2.4.1.325 | Serratia_liquefaciens_S38_bc38__testmultiplegenomes.RAST.CDS.2863 | -